Ubiquinone and other terpenoid-quinone biosynthesis in Actinomyces odontolyticus ATCC 17982
Subsystem of AGORA 1.03 Actinomyces odontolyticus ATCC 17982, a genome-scale metabolic model of Actinomyces odontolyticus ATCC 17982. It holds 9 reactions and 7 genes.

1. S-adenosylmethione:2-demthylmenaquinone methyltransferase (menaquinone 8)
   2-Demethylmenaquinone 8 + S-Adenosyl-L-methionine ⇌ S-Adenosyl-L-homocysteine + H+ + Menaquinone 8  (cytosol)
   Genes: 411466.7.peg.1009

2. 2-heptaprenyl-1,4-naphthoquinone methyltransferase (EC 2.1.1.163)
   S-Adenosyl-L-methionine + Demethylphylloquinone ⇌ S-Adenosyl-L-homocysteine + H+ + phylloquinone  (cytosol)
   Genes: 411466.7.peg.1009 or 411466.7.peg.1009

3. isochorismate synthase, EC 5.4.4.2
   chorismate ⇌ Isochorismate  (cytosol)
   Genes: 411466.7.peg.1008

4. 2-succinyl-5-enolpyruvyl-6-hydroxy-3-cyclohexene-1-carboxylic-acid synthase
   2-Oxoglutarate + H+ + Isochorismate → 2-Succinyl-5-enolpyruvyl-6-hydroxy-3-cyclohexene-1-carboxylate + CO2  (cytosol)
   Genes: 411466.7.peg.1005

5. O-succinylbenzoate-CoA synthase, EC 4.2.1.113
   2-Succinyl-6-hydroxy-2,4-cyclohexadiene-1-carboxylate → H2O + o-Succinylbenzoate  (cytosol)
   Genes: 411466.7.peg.1004

6. o-succinylbenzoate-CoA ligase, EC 6.2.1.26
   ATP + CoA + o-Succinylbenzoate → AMP + Diphosphate + O-Succinylbenzoyl-CoA  (cytosol)
   Genes: 411466.7.peg.993

7. naphthoate synthase, EC 4.1.3.36
   O-Succinylbenzoyl-CoA → CoA + 1,4-Dihydroxy-2-naphthoate  (cytosol)
   Genes: 411466.7.peg.1003

8. 1,4-dihydroxy-2-naphthoate octaprenyltransferase (EC 2.5.1.74)
   1,4-Dihydroxy-2-naphthoate + Phytyl diphosphate ⇌ CO2 + Demethylphylloquinone + H+ + Diphosphate  (cytosol)
   Genes: 411466.7.peg.992

9. 1,4-dihydroxy-2-naphthoate octaprenyltransferase, EC 2.5.1.74
   1,4-Dihydroxy-2-naphthoate + H+ + all-trans-Octaprenyl diphosphate → 2-Demethylmenaquinol 8 + CO2 + Diphosphate  (cytosol)
   Genes: 411466.7.peg.992

Genes: 411466.7.peg.1009, 411466.7.peg.992, 411466.7.peg.1008, 411466.7.peg.1003, 411466.7.peg.1005, 411466.7.peg.993, 411466.7.peg.1004